Terpenoid backbone biosynthesis - Klebsiella pneumoniae 32192
KEGG pathway kpne00900
Organism: Klebsiella pneumoniae 32192 (Prokaryotes > Bacteria > Enterobacteria > Klebsiella)
Genes are placed on KEGG's reference pathway by orthology. The organism may not use every step.
Class: Metabolism > Metabolism of terpenoids and polyketides

Terpenoids, also known as isoprenoids, are a large class of natural products consisting of isoprene (C5) units. There are two biosynthetic pathways, the mevalonate pathway and the non-mevalonate pathway or the MEP/DOXP pathway, for the terpenoid building blocks: isopentenyl diphosphate (IPP) and dimethylallyl diphosphate (DMAPP). The action of prenyltransferases then generates higher-order building blocks: geranyl diphosphate (GPP), farsenyl diphosphate (FPP), and geranylgeranyl diphosphate (GGPP), which are the precursors of monoterpenoids (C10), sesquiterpenoids (C15), and diterpenoids (C20), respectively. Condensation of these building blocks gives rise to the precursors of sterols (C30) and carotenoids (C40). The MEP/DOXP pathway is absent in higher animals and fungi, but in green plants the MEP/DOXP and mevalonate pathways co-exist in separate cellular compartments. The MEP/DOXP pathway, operating in the plastids, is responsible for the formation of essential oil monoterpenes and linalyl acetate, some sesquiterpenes, diterpenes, and carotenoids and phytol. The mevalonate pathway, operating in the cytosol, gives rise to triterpenes, sterols, and most sesquiterpenes.

C5 isoprenoid biosynthesis, non-mevalonate pathway (module M00096, complete in this genome):
Step 1: D-Glyceraldehyde 3-phosphate + Pyruvate <=> 1-Deoxy-D-xylulose 5-phosphate. Pyruvate + D-Glyceraldehyde 3-phosphate <=> 1-Deoxy-D-xylulose 5-phosphate + CO2 (R05636, EC 2.2.1.7). Catalysed by 1-deoxy-D-xylulose-5-phosphate synthase: KU54_020905.
Step 2: 1-Deoxy-D-xylulose 5-phosphate => 2-C-Methyl-D-erythritol 4-phosphate. 2-C-Methyl-D-erythritol 4-phosphate + NADP+ <=> 1-Deoxy-D-xylulose 5-phosphate + NADPH + H+ (R05688, EC 1.1.1.267). Catalysed by 1-deoxy-D-xylulose-5-phosphate reductoisomerase: KU54_021915.
Step 3: 2-C-Methyl-D-erythritol 4-phosphate => 4-(Cytidine 5'-diphospho)-2-C-methyl-D-erythritol. 2-C-Methyl-D-erythritol 4-phosphate + CTP <=> 4-(Cytidine 5'-diphospho)-2-C-methyl-D-erythritol + Diphosphate (R05633, EC 2.7.7.60). Catalysed by 2-C-methyl-D-erythritol 4-phosphate cytidylyltransferase: KU54_005540.
Step 4: 4-(Cytidine 5'-diphospho)-2-C-methyl-D-erythritol => 2-Phospho-4-(cytidine 5'-diphospho)-2-C-methyl-D-erythritol. 4-(Cytidine 5'-diphospho)-2-C-methyl-D-erythritol + ATP <=> 2-Phospho-4-(cytidine 5'-diphospho)-2-C-methyl-D-erythritol + ADP (R05634, EC 2.7.1.148). Catalysed by 4-diphosphocytidyl-2-C-methyl-D-erythritol kinase: KU54_010175.
Step 5: 2-Phospho-4-(cytidine 5'-diphospho)-2-C-methyl-D-erythritol => 2-C-Methyl-D-erythritol 2,4-cyclodiphosphate. 2-Phospho-4-(cytidine 5'-diphospho)-2-C-methyl-D-erythritol <=> 2-C-Methyl-D-erythritol 2,4-cyclodiphosphate + CMP (R05637, EC 4.6.1.12). Catalysed by 2-C-methyl-D-erythritol 2,4-cyclodiphosphate synthase: ispF (KU54_005545).
Step 6: 2-C-Methyl-D-erythritol 2,4-cyclodiphosphate => 1-Hydroxy-2-methyl-2-butenyl 4-diphosphate. 2-C-Methyl-D-erythritol 2,4-cyclodiphosphate + 2 Reduced ferredoxin <=> 1-Hydroxy-2-methyl-2-butenyl 4-diphosphate + H2O + 2 Oxidized ferredoxin (R08689, EC 1.17.7.1). Catalysed by (E)-4-hydroxy-3-methylbut-2-enyl-diphosphate synthase: KU54_006810. Alternatively: 1-Hydroxy-2-methyl-2-butenyl 4-diphosphate + H2O + Oxidized flavodoxin <=> 2-C-Methyl-D-erythritol 2,4-cyclodiphosphate + Reduced flavodoxin (R10859, EC 1.17.7.3). Catalysed by (E)-4-hydroxy-3-methylbut-2-enyl-diphosphate synthase: KU54_006810.
Step 7: 1-Hydroxy-2-methyl-2-butenyl 4-diphosphate => Isopentenyl diphosphate. 1-Hydroxy-2-methyl-2-butenyl 4-diphosphate + 2 Reduced ferredoxin + 2 H+ <=> Isopentenyl diphosphate + 2 Oxidized ferredoxin + H2O (R05884, EC 1.17.7.4). Catalysed by 4-hydroxy-3-methylbut-2-en-1-yl diphosphate reductase: ispH (KU54_022815).
Step 8: Isopentenyl diphosphate <=> Dimethylallyl diphosphate (R01123, EC 5.3.3.2). Catalysed by isopentenyl-diphosphate Delta-isomerase: KU54_004500.

C10-C20 isoprenoid biosynthesis, bacteria (module M00364, complete in this genome):
Step 1: Dimethylallyl diphosphate + Isopentenyl diphosphate => Geranyl diphosphate. Dimethylallyl diphosphate + Isopentenyl diphosphate <=> Diphosphate + Geranyl diphosphate (R01658, EC 2.5.1.1). Catalysed by farnesyl diphosphate synthase: KU54_020900.
Step 2: Geranyl diphosphate + Isopentenyl diphosphate => trans,trans-Farnesyl diphosphate. Geranyl diphosphate + Isopentenyl diphosphate <=> Diphosphate + trans,trans-Farnesyl diphosphate (R02003, EC 2.5.1.10). Catalysed by farnesyl diphosphate synthase: KU54_020900.
Step 3: trans,trans-Farnesyl diphosphate + Isopentenyl diphosphate => Geranylgeranyl diphosphate. Reaction R02061. No gene is listed for this step.

Further reactions:
  Acetyl-CoA <=> Acetoacetyl-CoA. 2 Acetyl-CoA <=> CoA + Acetoacetyl-CoA (R00238, EC 2.3.1.9). Catalysed by acetyl-CoA C-acetyltransferase: KU54_011170, KU54_013080, KU54_004765.
  trans-Anhydromevalonate 5-phosphate => Isopentenyl phosphate. trans-Anhydromevalonate 5-phosphate <=> Isopentenyl phosphate + CO2 (R12895, EC 4.1.1.126). Catalysed by flavin prenyltransferase: KU54_007555, KU54_005595.
  1-Hydroxy-2-methyl-2-butenyl 4-diphosphate => Dimethylallyl diphosphate. Dimethylallyl diphosphate + 2 Oxidized ferredoxin + H2O <=> 1-Hydroxy-2-methyl-2-butenyl 4-diphosphate + 2 Reduced ferredoxin + 2 H+ (R08210, EC 1.17.7.4). Catalysed by 4-hydroxy-3-methylbut-2-en-1-yl diphosphate reductase: ispH.
  trans,trans-Farnesyl diphosphate => di-trans,poly-cis-Undecaprenyl diphosphate. trans,trans-Farnesyl diphosphate + 8 Isopentenyl diphosphate <=> di-trans,poly-cis-Undecaprenyl diphosphate + 8 Diphosphate (R06447, EC 2.5.1.31). Catalysed by undecaprenyl diphosphate synthase: KU54_021910.
  trans,trans-Farnesyl diphosphate => all-trans-Octaprenyl diphosphate. trans,trans-Farnesyl diphosphate + 5 Isopentenyl diphosphate <=> all-trans-Octaprenyl diphosphate + 5 Diphosphate (R09248, EC 2.5.1.90). Catalysed by octaprenyl-diphosphate synthase: KU54_002730.

Compounds on the reference map, across all species:
Pyruvate; Acetyl-CoA; D-Glyceraldehyde 3-phosphate; Isopentenyl diphosphate; Dimethylallyl diphosphate; Acetoacetyl-CoA; Geranyl diphosphate; Geranylgeranyl diphosphate; (S)-3-Hydroxy-3-methylglutaryl-CoA; (R)-Mevalonate; trans,trans-Farnesyl diphosphate; (R)-5-Phosphomevalonate; (2E,6E)-Farnesol; (R)-5-Diphosphomevalonate; all-trans-Hexaprenyl diphosphate; cis-1,4-Polyisoprene; 2-trans,6-trans-Farnesal; all-trans-Nonaprenyl diphosphate; all-trans-Octaprenyl diphosphate; all-trans-Heptaprenyl diphosphate; Protein C-terminal S-farnesyl-L-cysteine; di-trans,poly-cis-Undecaprenyl diphosphate; Protein C-terminal S-farnesyl-L-cysteine methyl ester; Phytyl diphosphate; ditrans,polycis-Polyprenyl diphosphate; Polyprenol; 2-C-Methyl-D-erythritol 4-phosphate; 4-(Cytidine 5'-diphospho)-2-C-methyl-D-erythritol; 2-Phospho-4-(cytidine 5'-diphospho)-2-C-methyl-D-erythritol; 1-Deoxy-D-xylulose 5-phosphate; 2-C-Methyl-D-erythritol 2,4-cyclodiphosphate; 1-Hydroxy-2-methyl-2-butenyl 4-diphosphate; Isoprene; 2-cis,6-trans-Farnesyl diphosphate; all-trans-Decaprenyl diphosphate; trans,octacis-Decaprenyl diphosphate; Farnesylcysteine; 2-cis,6-cis-Farnesyl diphosphate; tritrans,heptacis-Undecaprenyl diphosphate; trans,polycis-Polyprenyl diphosphate; S-Farnesyl protein; trans,trans-Farnesyl phosphate; Isopentenyl phosphate; (R)-Mevalonate 3-phosphate; (R)-Mevalonate 3,5-bisphosphate; trans-Anhydromevalonate 5-phosphate

Modules complete in this genome:
  C10-C20 isoprenoid biosynthesis, bacteria (M00364)
  C5 isoprenoid biosynthesis, non-mevalonate pathway (M00096)

Related pathways:
  Glycolysis / Gluconeogenesis; Ubiquinone and other terpenoid-quinone biosynthesis; Cysteine and methionine metabolism
